Path2Models BMID000000141279: Tyrosine metabolism
Organism: Melissococcus plutonius (strain DAT561)
1 reaction and 2 genes.
The model assigns no subsystems; reactions are grouped by the KEGG pathway of their KEGG reaction, so a group may be only a fragment of its pathway. Arrows are two-way because the pipeline did not curate directions.

- 3,4-dihydroxyphenylethyleneglycol + NAD(+) <-> H(+) + NADH(2-) + 3,4-dihydroxymandelaldehyde in the intracellular. 3,4-dihydroxyphenylethyleneglycol:NAD+ oxidoreductase (EC 1.1.1.1), encoded by MPD5_0086 or MPD5_1237. KEGG R04880.